S44_minglc_871_04-11-2021 (andreas-wagner-uzh/community-assembly-2022), a genome-scale metabolic model of an organism or community that the file does not name: subsystems with one or two reactions
The model file names no subsystems; reactions are grouped by the subsystem or pathway that their identifiers have in BiGG, VMH, KEGG or MetaCyc, so a group may be only a fragment of its pathway.

1. 2,5-Dihydro-5-oxofuran-2-acetate lyase (decyclizing)
   Muconolactone <=> cis,cis-Muconate  (cytosol)
2. 2-Oxo-2,5-dihydrofuran-5-acetate delta3-delat2-isomerase
   Muconolactone <=> 3-oxoadipate-enol-lactone  (cytosol)
Subsystem: catechol degradation to beta-ketoadipate

1. cis-Aconitate carboxy-lyase
   acon-C => CO2 + Itaconate  (cytosol)
2. rxn02976
   2-Oxoglutarate + L-threo-3-Methylaspartate => L-Glutamate + Methyloxaloacetate  (cytosol)
Subsystem: C5-Branched dibasic acid metabolism

1. Propane-1,2-diol:NAD+ 1-oxidoreductase
   NADPH + H+ + Lactaldehyde => NADP + 1,2-Propanediol  (cytosol)
Subsystem: 1,2-propanediol biosynthesis from lactate (engineered)

1. rxn04454
   ichor => Pyruvate + SALC  (cytosol)
Subsystem: Biosynthesis of siderophore group nonribosomal peptides

1. pyruvate:NADP+ 2-oxidoreductase (CoA-acetylating)
   NADP + CoA + Pyruvate <=> NADPH + CO2 + Acetyl-CoA + H+  (cytosol)
Subsystem: acetyl-CoA biosynthesis II (NADP-dependent pyruvate dehydrogenase)

1. n-tetradecanoyl-CoA,NADPH:O2 oxidoreductase [11-(Z) desaturating]
   NADPH + O2 + H+ + tdcoa <=> 2 H2O + NADP + (11Z)-Tetradecenoyl-CoA  (cytosol)
2. n-tetradecanoyl-CoA, NADPH2:O2 oxidoreductase [11-(E) desaturating]
   NADH + O2 + H+ + tdcoa <=> 2 H2O + NAD + (11E)-Tetradecenoyl-CoA  (cytosol)
Subsystem: Spodoptera littoralis pheromone biosynthesis

1. Sedoheptulose 1,7-bisphosphate 1-phosphohydrolase
   H2O + s17bp => Phosphate + s7p  (cytosol)
2. D-Fructose-6-phosphate D-erythrose-4-phosphate-lyase
   Phosphate + D-fructose-6-phosphate => H2O + actp + D-Erythrose4-phosphate  (cytosol)
Subsystem: Carbon fixation in photosynthetic organisms

1. L-leucine:NAD+ oxidoreductase(deaminating)
   H2O + NAD + L-Leucine <=> NADH + NH3 + H+ + 4mop  (cytosol)
2. L-Valine:NAD+ oxidoreductase(deaminating)
   NADH + NH3 + H+ + 3mob => H2O + NAD + L-Valine  (cytosol)
Subsystem: Valine, leucine and isoleucine degradation

1. Choloyl-CoA:glycine N-choloyltransferase
   taur + Choloyl-CoA => CoA + Taurocholate  (cytosol)
2. choloyl-CoA hydrolase
   H2O + Choloyl-CoA <=> CoA + Cholate  (cytosol)
Subsystem: Primary bile acid biosynthesis

1. dTDP-4-oxo-2,6-dideoxy-D-glucose:NADP+ 3-oxidoreductase
   NADPH + H+ + dTDP-3,4-dioxo-2,6-dideoxy-D-glucose <=> NADP + dTDP-4-oxo-2,6-dideoxy-alpha-D-glucose  (cytosol)
Subsystem: Polyketide sugar unit biosynthesis

1. phenol,NADPH:oxygen oxidoreductase (2-hydroxylating)
   NADPH + O2 + H+ + Quinol => H2O + NADP + Hydroxyquinol  (cytosol)
2. 2-Chloro-2,5-dihydro-5-oxofuran-2-acetate lyase (decyclizing)
   3-Chloro-cis,cis-muconate => 2-Chloro-5-oxo-2,5-dihydrofuran-2-acetate  (cytosol)
Subsystem: Chlorocyclohexane and chlorobenzene degradation

1. Thiosulfate:thiol sulfurtransferase
   2 GSH + H+ + tsul <=> Sulfite + gthox + H2S  (cytosol)
Subsystem: Glutathione metabolism

1. 2,5-Diaminopentanoate:2-oxoglutarate aminotransferase
   2-Oxoglutarate + orn <=> L-Glutamate + 2-Oxo-5-aminovalerate  (cytosol)
Subsystem: L-proline biosynthesis IV

1. rxn02962
   H2O2 + Ciliatine => Phosphate + etha  (cytosol)
Subsystem: Phosphonate and phosphinate metabolism

1. D-Sorbitol 6-phosphate:NADP+ 1-oxidoreductase
   NADP + sbt6p <=> NADPH + H+ + D-glucose-6-phosphate  (cytosol)
Subsystem: D-sorbitol biosynthesis I

1. 5beta-Cholestane-3alpha,7alpha,12alpha,26-tetraol:NAD+
   NAD + 5beta-Cholestane-3alpha,7alpha,12alpha,26-tetrol <=> NADH + H+ + 3alpha,7alpha,12alpha-Trihydroxy-5beta-cholestan-26-al  (cytosol)
2. 3alpha,7alpha,12alpha-Trihydroxy-5beta-cholestan-26-al:NAD+
   H2O + NAD + 3alpha,7alpha,12alpha-Trihydroxy-5beta-cholestan-26-al <=> NADH + H+ + 3alpha,7alpha,12alpha-Trihydroxy-5beta-cholestanate  (cytosol)
Subsystem: bile acid biosynthesis, neutral pathway

1. trans,trans-Farnesyl-diphosphate:isopentenyl-diphosphate
   ipdp + Farnesyldiphosphate => PPi + Geranylgeranyl diphosphate  (cytosol)
Subsystem: Terpenoid backbone biosynthesis

1. Palmitoyl-CoA:L-serine C-palmitoyltransferase (decarboxylating)
   L-Serine + Palmitoyl-CoA => CoA + CO2 + 3-Dehydrosphinganine  (cytosol)
Subsystem: Sphingolipid metabolism

1. R08430
   Benzoyl-CoA + Methyl ecgonine <=> CoA + Cocaine  (cytosol)
Subsystem: Tropane, piperidine and pyridine alkaloid biosynthesis

1. L-Tyrosine,NADPH:oxygen oxidoreductase (N-hydroxylating)
   NADPH + O2 + H+ + L-Tyrosine => H2O + NADP + N-Hydroxy-L-tyrosine  (cytosol)
Subsystem: Cyanoamino acid metabolism

1. trans-Hex-2-enoyl-CoA reductase
   NADPH + H+ + hx2coa => NADP + hxcoa  (cytosol)
2. trans-Tetradec-2-enoyl-CoA reductase
   NADPH + H+ + (2E)-Tetradecenoyl-CoA => NADP + tdcoa  (cytosol)
Subsystem: Fatty acid elongation

1. (R)-2,3-Dihydroxy-3-methylbutanoate:NADP+ oxidoreductase
   NADP + 23dhmb <=> NADPH + H+ + 2-Oxo-3-hydroxyisovalerate  (cytosol)
2. (R)-2-Methylmalate hydro-lyase
   D-Citramalate => H2O + Citraconate  (cytosol)
Subsystem: Valine, leucine and isoleucine biosynthesis

1. arachidonate:oxygen 5-oxidoreductase
   5(S)-HPETE => H2O + LTA4  (cytosol)
Subsystem: Arachidonic acid metabolism

1. L-Tryptophan:phenylpyruvate aminotransferase
   L-Tryptophan + phpyr <=> L-Phenylalanine + Indolepyruvate  (cytosol)
Subsystem: L-tryptophan degradation VIII (to tryptophol)

1. Ecdysone:oxygen 3-oxidoreductase
   O2 + Ecdysone => H2O2 + 3-Dehydroecdysone  (cytosol)
2. rxn11527
   NADH + H+ + 3-Dehydroecdysone => NAD + Ecdysone  (cytosol)
Subsystem: Insect hormone biosynthesis

1. rxn03798
   Acetate + Lactoyl-CoA => Acetyl-CoA + lac-L  (cytosol)
2. phenylacetonitrile aminohydrolase
   2 H2O + Benzyl cyanide => NH3 + pac  (cytosol)
Subsystem: Styrene degradation

1. mannitol:NAD+ 1-oxidoreductase
   NAD + mnl <=> NADH + H+ + man  (cytosol)
Subsystem: mannitol degradation II

1. D-Glucose:D-fructose oxidoreductase
   D-Glucose + fru <=> Gluconolactone + sbt-D  (cytosol)
Subsystem: sorbitol biosynthesis II

1. L-Glutamine racemase
   L-Glutamine <=> D-Glutamine  (cytosol)
2. D-Glutamate(D-aspartate):oxygen oxidoreductase (deaminating)
   H2O + O2 + glu-D => NH3 + 2-Oxoglutarate + H2O2  (cytosol)
Subsystem: D-Glutamine and D-glutamate metabolism

1. 2-Oxoglutarate carboxy-lyase
   2-Oxoglutarate <=> CO2 + 4-Oxobutanoate  (cytosol)
Subsystem: TCA cycle IV (2-oxoglutarate decarboxylase)

1. L-Lysine:2-oxoglutarate 6-aminotransferase
   2-Oxoglutarate + L-Lysine <=> L-Glutamate + Allysine  (cytosol)
Subsystem: L-lysine degradation VI

1. L-Citrulline N5-carbamoyldihydrolase
   H2O + citr-L <=> CO2 + NH3 + Ornithine  (cytosol)
Subsystem: L-proline biosynthesis II (from arginine)

1. hypotaurine:NAD+ oxidoreductase
   H2O + NAD + Hypotaurine => NADH + H+ + taur  (cytosol)
Subsystem: Taurine and hypotaurine metabolism

1. FMNH2:NAD+ oxidoreductase
   NAD + fmnh2 <=> NADH + fmn + H+  (cytosol)
2. FMNH2:NADP+ oxidoreductase
   NADP + fmnh2 <=> NADPH + fmn + H+  (cytosol)
Subsystem: Butirosin and neomycin biosynthesis

1. rxn07572
   Malonyl-CoA + Palmitoyl-CoA => CoA + CO2 + 3oodcoa  (cytosol)
2. enoyl-coa hydratase (c18:0)
   3hodcoa => H2O + od2coa  (cytosol)
Subsystem: Biosynthesis of unsaturated fatty acids

1. flavanone,2-oxoglutarate:oxygen oxidoreductase (dehydrating)
   O2 + 2-Oxoglutarate + Naringenin => H2O + CO2 + Succinate + Apigenin  (cytosol)
2. rxn07790
   5-Deoxyleucopelargonidin => 2 H+ + Garbanzol  (cytosol)
Subsystem: Flavonoid biosynthesis

1. rxn03394
   NADPH + O2 + H+ + 2-Octaprenylphenol => H2O + NADP + 2-Octaprenyl-6-hydroxyphenol  (cytosol)
Subsystem: Ubiquinone and other terpenoid-quinone biosynthesis

1. rxn03640
   H+ + 4-Methylaminobutanal <=> H2O + 1-Methylpyrrolinium  (cytosol)
Subsystem: N-methyl-Δ1-pyrrolinium cation biosynthesis

1. 2-Aminoacrylate aminohydrolase
   H2O + Dehydroalanine <=> NH3 + Pyruvate  (cytosol)
Subsystem: alliin metabolism

1. Succinate:CoA ligase (GDP-forming)
   CoA + Succinate + ITP <=> Phosphate + Succinyl-CoA + IDP  (cytosol)
Subsystem: Citrate cycle (TCA cycle)

1. (S)-alpha-hydroxyglutarate dehydrogenase
   NAD + 2-Hydroxyglutarate <=> NADH + 2-Oxoglutarate + H+  (cytosol)
Subsystem: L-glutamate degradation V (via hydroxyglutarate)

1. S-adenosyl-L-methionine:sarcosine N-methyltransferase
   S-Adenosyl-L-methionine + sarcs <=> S-Adenosyl-homocysteine + Dimethylglycine  (cytosol)
Subsystem: glycine betaine biosynthesis IV (from glycine)

1. Biotin:CoA ligase (AMP-forming)
   ATP + btn => PPi + Biotinyl-5-AMP  (cytosol)
Subsystem: Biotin metabolism

1. 4-hydroxy-2-oxo-heptandioate succinate semialdehyde-lyase
   4-Hydroxy-2-ketopimelate => Pyruvate + 4-Oxobutanoate  (cytosol)
Subsystem: 4-hydroxyphenylacetate degradation

1. alpha,alpha-Trehalose:orthophosphate beta-D-glucosyltransferase
   Phosphate + tre => D-Glucose + beta-D-Glucose 1-phosphate  (cytosol)
Subsystem: Starch and sucrose metabolism

1. Glycerol:NADP+ 2-oxidoreductase
   NADP + glyc <=> NADPH + H+ + dha  (cytosol)
Subsystem: Glycerolipid metabolism

1. Guanosine aminohydrolase
   H2O + gsn <=> NH3 + xtsn  (cytosol)
Subsystem: superpathway of purines degradation in plants

1. (S)-3-Hydroxy-3-methylglutaryl-CoA acetoacetyl-CoA-lyase
   H2O + Acetyl-CoA + aacoa => CoA + HMG-CoA  (cytosol)
2. Acetoacetate carboxy-lyase
   acac => CO2 + Acetone  (cytosol)
Subsystem: Synthesis and degradation of ketone bodies

1. rxn02327
   urea + 2-Oxo-5-aminovalerate <=> H2O + 2-Oxo-5-guanidinopentanoate  (cytosol)
Subsystem: L-arginine degradation XI

1. GGTT
   ipdp + Geranylgeranyl diphosphate => PPi + pendp  (cytosol)
Subsystem: ophiobolin F biosynthesis

1. cyanuric acid amidohydrolase
   H2O + Cyanuric acid <=> CO2 + Biuret  (cytosol)
Subsystem: cyanurate degradation

1. D-Arabinonate hydro-lyase
   D-Arabinonate <=> H2O + 2-Dehydro-3-deoxy-L-pentonate  (cytosol)
Subsystem: superpathway of pentose and pentitol degradation